AAA023D18 (joshamilton/Hamilton_acI_2017), a genome-scale metabolic model of an organism or community that the file does not name: subsystems with one or two reactions
The model file names no subsystems; reactions are grouped by the subsystem or pathway that their identifiers have in BiGG, VMH, KEGG or MetaCyc, so a group may be only a fragment of its pathway.

Lysine degradation
- Crotonyl-CoA => Butyryl-CoA in the cytosol. Butanoyl-CoA:(acceptor) 2,3-oxidoreductase (EC 1.3.1.44, 1.3.8.1), encoded by AAA023D18_CDS_1474.

Thiamine metabolism
- Pyruvate + Glyceraldehyde3-phosphate => 1-deoxy-D-xylulose5-phosphate in the cytosol. 1-Deoxy-D-xylulose-5-phosphate pyruvate-lyase (carboxylating) (EC 2.2.1.7), encoded by AAA023D18_CDS_1314.

D-Glutamine and D-glutamate metabolism
- L-Glutamate <=> D-Glutamate in the cytosol. L-Glutamate racemase (EC 5.1.1.3), encoded by AAA023D18_CDS_1382.
- D-Glutamate + UDP-N-acetylmuramoyl-L-alanine => UDP-N-acetylmuramoyl-L-alanyl-D-glutamate in the cytosol. UDP-N-acetylmuramoyl-L-alanine:D-glutamate ligase(ADP-forming) (EC 6.3.2.9), encoded by AAA023D18_CDS_1547.

Glycerophospholipid metabolism
- Glycerophosphoethanolamine => Glycerol-3-phosphate + Aminoethanol in the cytosol. sn-Glycero-3-phosphoethanolamine glycerophosphohydrolase (EC 3.1.4.2, 3.1.4.46), encoded by AAA023D18_CDS_842.
- Glycerophosphocholine => Glycerol-3-phosphate + Choline in the cytosol. sn-Glycero-3-phosphocholine glycerophosphohydrolase (EC 3.1.4.2, 3.1.4.46), encoded by AAA023D18_CDS_842.

Streptomycin biosynthesis
- dTDPglucose => dTDP-4-oxo-6-deoxy-D-glucose in the cytosol. dTDPglucose 4,6-hydro-lyase (EC 4.2.1.46), encoded by AAA023D18_CDS_1465.
- D-Glucose <=> D-glucose-6-phosphate in the cytosol. ATP:D-glucose 6-phosphotransferase (EC 2.7.1.1, 2.7.1.2), encoded by AAA023D18_CDS_1333.

Galactose metabolism
- UTP + D-Galactose 1-phosphate <=> UDP-galactose in the cytosol. UTP:alpha-D-hexose-1-phosphate uridylyltransferase (EC 2.7.7.10), encoded by AAA023D18_CDS_910.
- UDP-glucose <=> UDP-galactose in the cytosol. UDPglucose 4-epimerase (EC 5.1.3.2), encoded by AAA023D18_CDS_867 or AAA023D18_CDS_1245 or AAA023D18_CDS_790.

superpathway of chorismate metabolism
- GTP => Formate + 7,8-Dihydroneopterin 3'-triphosphate in the cytosol. GTP 7,8-8,9-dihydrolase (EC 3.5.4.16), encoded by AAA023D18_CDS_764.

D-Alanine metabolism
- L-Alanine <=> D-Alanine in the cytosol. L-Alanine racemase (EC 5.1.1.1), encoded by AAA023D18_CDS_1196.

Peptidoglycan biosynthesis
- Bactoprenyl diphosphate => Undecaprenylphosphate in the cytosol. Undecaprenyl-diphosphate phosphohydrolase (EC 3.6.1.27), encoded by AAA023D18_CDS_1482.

beta-Alanine metabolism
- beta-Alanine + Pantoate => PAN in the cytosol. Pantoate beta alanine ligase AMP forming (EC 6.3.2.1), encoded by AAA023D18_CDS_760.

Lipopolysaccharide biosynthesis
- D-Glycero-D-manno-heptose1-7-bisphosphate => D-Glycero-D-manno-heptose1-phosphate in the cytosol. D-glycero-D-manno-heptose 1,7-bisphosphate phosphatase (EC 3.1.3.82), encoded by AAA023D18_CDS_1247.
- UDP-3-O-(beta-hydroxymyristoyl)-N-acetylglucosamine <=> Acetate + UDP-3-O-(beta-hydroxymyristoyl)-D-glucosamine in the cytosol. UDP-3-O-acetylglucosamine deacetylase (EC 3.5.1.108), encoded by AAA023D18_CDS_1483.

Aminobenzoate degradation
- Benzamide => Benzoate in the cytosol. Acylamide aminohydrolase (EC 3.5.1.4), encoded by AAA023D18_CDS_1489.

Glycerolipid metabolism
- Glycerol <=> D-Glyceraldehyde in the cytosol. Glycerol:NAD+ oxidoreductase (EC 1.1.1.-, 1.1.1.1, 1.1.1.21), encoded by AAA023D18_CDS_1532.
- D-Glyceraldehyde => Glycerate in the cytosol. D-Glyceraldehyde:NAD+ oxidoreductase (EC 1.2.1.3), encoded by AAA023D18_CDS_1514 or AAA023D18_CDS_1162 or AAA023D18_CDS_1102 or AAA023D18_CDS_1161.

Butanoate metabolism
- Acetoacetate => Acetoacetyl-CoA in the cytosol. Acetoacetate:CoA ligase (AMP-forming) (EC 6.2.1.16), encoded by AAA023D18_CDS_1327 and unknown gene.

ophiobolin F biosynthesis
- Isopentenyldiphosphate + Geranylgeranyl diphosphate => pendp in the cytosol. GGTT (EC 2.5.1.81), encoded by AAA023D18_CDS_1276.

Glutathione metabolism
- Cys-Gly <=> Glycine + L-Cysteine in the cytosol. membrane alanyl aminopeptidase (EC 3.4.11.1, 3.4.11.2, 3.4.11.23), encoded by AAA023D18_CDS_1140 or AAA023D18_CDS_1209.

Glyoxylate and dicarboxylate metabolism
- 4-Hydroxy-2-oxoglutarate <=> Pyruvate + Glyoxalate in the cytosol. 4-Hydroxy-2-oxoglutarate glyoxylate-lyase (EC 4.1.3.16, 4.1.3.42), encoded by AAA023D18_CDS_924 and AAA023D18_CDS_924.

Carbon fixation in photosynthetic organisms
- D-fructose-6-phosphate + Glyceraldehyde3-phosphate <=> D-Xylulose5-phosphate + D-Erythrose4-phosphate in the cytosol. D-Fructose 6-phosphate:D-glyceraldehyde-3-phosphate glycolaldehyde (EC 2.2.1.1), encoded by AAA023D18_CDS_1054.

Tryptophan metabolism
- Indole-3-acetamide => Indoleacetate in the cytosol. Indole-3-acetamide amidohydrolase (EC 3.5.1.4), encoded by AAA023D18_CDS_1489.

Porphyrin and chlorophyll metabolism
- Heme + Farnesyldiphosphate <=> hemeO in the cytosol. Heme O synthase (EC 2.5.1.-), encoded by AAA023D18_CDS_771.

Starch and sucrose metabolism
- CTP + Glucose-1-phosphate <=> CDP-glucose in the cytosol. CTP:D-glucose-1-phosphate cytidylyltransferase (EC 2.7.7.33), encoded by AAA023D18_CDS_781.

Ascorbate and aldarate metabolism
- L-Arabinonate => 2-Dehydro-3-deoxy-L-pentonate in the cytosol. L-Arabinonate hydro-lyase (EC 4.2.1.25), encoded by AAA023D18_CDS_1095.

long-chain fatty acid activation
- ocdca => strcoa in the cytosol. fatty-acid--CoA ligase (octadecanoate) (EC 6.2.1.3), encoded by AAA023D18_CDS_1327.
- Myristic acid => Myristoyl-CoA in the cytosol. fatty-acid--CoA ligase (tetradecanoate) (EC 6.2.1.3), encoded by AAA023D18_CDS_1327.

Tyrosine metabolism
- 5-Carboxy-2-oxohept-3-enedioate => 2-Hydroxyhepta-2,4-dienedioate in the cytosol. 5-Oxopent-3-ene-1,2,5-tricarboxylate carboxy-lyase (EC 4.1.1.68), encoded by AAA023D18_CDS_1094.
- 2-Hydroxyhepta-2,4-dienedioate => 2-Oxohept-3-enedioate in the cytosol. rxn02885 (EC 5.3.2.M1, 5.3.3.-), encoded by AAA023D18_CDS_1094.

superpathway of histidine, purine, and pyrimidine biosynthesis
- S-Dihydroorotate => Orotate in the cytosol. dihydoorotic acid dehydrogenase (quinone8) (EC 1.3.3.1, 1.3.5.2), encoded by unknown gene and AAA023D18_CDS_1434.

Phenylalanine metabolism
- 2-Phenylacetamide <=> PACT in the cytosol. 2-phenylacetamide amidohydrolase (EC 3.5.1.4), encoded by AAA023D18_CDS_1489.

Lysine biosynthesis
- N-Succinyl-L-2-amino-6-oxopimelate => Succinyl-CoA + tetrahydrodipicolinate in the cytosol. Succinyl-CoA:2,3,4,5-tetrahydropyridine-2,6-dicarboxylate (EC 2.3.1.117), encoded by AAA023D18_CDS_1506.

aerobic respiration I (cytochrome c)
- Succinate <=> Fumarate in the cytosol. succinate dehydrogenase (irreversible) (EC 1.3.5.1, 1.3.99.1), encoded by (AAA023D18_CDS_848 and AAA023D18_CDS_847) or AAA023D18_CDS_847.

enterobacterial common antigen biosynthesis
- UDP-N-acetylglucosamine + Undecaprenylphosphate <=> UMP + Undecaprenyl diphospho N-acetyl-glucosamine in the cytosol. UDP-N-acetylglucosamine:undecaprenylphosphate N-acetylglucosamine -1-phosphate transferase (EC 2.7.8.33), encoded by AAA023D18_CDS_895.

Carbon fixation pathways in prokaryotes
- Fumarate => Succinate in the cytosol. Succinate:(acceptor) oxidoreductase (EC 1.3.99.1), encoded by AAA023D18_CDS_848 and unknown gene and AAA023D18_CDS_847.

Styrene degradation
- Acrylamide => Acrylate in the cytosol. AMID5 (EC 3.5.1.4), encoded by AAA023D18_CDS_1489.